One subsystem of azospira_genomic (mishakula-group/community_sampling), a genome-scale metabolic model of an organism or community that the file does not name: 3 reactions.
The model file names no subsystems; reactions are grouped by the subsystem or pathway that their identifiers have in BiGG, VMH, KEGG or MetaCyc, so a group may be only a fragment of its pathway.

- NADP0 [oryzae_c] + D-glucose-6-phosphate0 [oryzae_c] + 0.01 oryzae_G6PDH2er_oryzae_c upper bound [fraction_reaction] <=> H+0 [oryzae_c] + NADPH0 [oryzae_c] + 6-phospho-D-glucono-1-5-lactone0 [oryzae_c] + 0.01 oryzae_G6PDH2er_oryzae_c lower bound [fraction_reaction]. D-glucose-6-phosphate:NADP+ 1-oxidoreductase (EC 1.1.1.49), no gene assigned.
- NADP0 [oryzae_c] + beta-D-Glucose 6-phosphate0 [oryzae_c] + 0.01 oryzae_G6PBDH_oryzae_c upper bound [fraction_reaction] <=> H+0 [oryzae_c] + NADPH0 [oryzae_c] + 6-phospho-D-glucono-1-5-lactone0 [oryzae_c] + 0.01 oryzae_G6PBDH_oryzae_c lower bound [fraction_reaction]. beta-D-Glucose-6-phosphate:NADP+ 1-oxoreductase (EC 1.1.1.49), no gene assigned.
- NADP0 [oryzae_c] + alpha-D-Glucose 6-phosphate0 [oryzae_c] + 0.01 oryzae_rxn15072_oryzae_c0_oryzae_c upper bound [fraction_reaction] <=> H+0 [oryzae_c] + NADPH0 [oryzae_c] + 6-phospho-D-glucono-1-5-lactone0 [oryzae_c] + 0.01 oryzae_rxn15072_oryzae_c0_oryzae_c lower bound [fraction_reaction]. D-glucose-6-phosphate:NADP+ 1-oxidoreductase (EC 1.1.1.49), no gene assigned.

Subsystem: pentose phosphate pathway (oxidative branch) I